Pathway: Lysosome - Leclercia sp. LSNIH3
KEGG pathway leh04142
Organism: Leclercia sp. LSNIH3 (Prokaryotes > Bacteria > Enterobacteria > Leclercia)
The steps and any description are KEGG's general ones. This genome's genes are matched to them by orthology.
Class: Cellular Processes > Transport and catabolism

Lysosomes are membrane-delimited organelles in animal cells serving as the cell's main digestive compartment to which all sorts of macromolecules are delivered for degradation. They contain more than 40 hydrolases in an acidic environment (pH of about 5). After synthesis in the ER, lysosomal enzymes are decorated with mannose-6-phosphate residues, which are recognized by mannose-6-phosphate receptors in the trans-Golgi network. They are packaged into clathrin-coated vesicles and are transported to late endosomes. Substances for digestion are acquired by the lysosomes via a series of processes including endocytosis, phagocytosis, and autophagy.

## Genes
C3F35_09285: beta-N-acetylhexosaminidase [K12373; EC 3.2.1.52]
C3F35_22370: glycoside hydrolase family 2 [K01192; EC 3.2.1.25]
